Organism: Escherichia coli K-12 MG1655
Source: ECMDB

Proteins:
1-acyl-sn-glycerol-3-phosphate acyltransferase (plsC, b3018, P26647); Acyl carrier protein (acpP, b1094, P0A6A8); CDP-diacylglycerol--glycerol-3-phosphate 3-phosphatidyltransferase (pgsA, b1912, P0ABF8); CDP-diacylglycerol--serine O-phosphatidyltransferase (pssA, b2585, P23830); Cardiolipin synthase C (clsC, b1046, P75919); Glycerol-3-phosphate acyltransferase (plsB, b4041, P0A7A7); Glycerol-3-phosphate dehydrogenase [NAD(P)+] (gpsA, b3608, P0A6S7); Phosphatidate cytidylyltransferase (cdsA, b0175, P0ABG1); Phosphatidylglycerophosphatase A (pgpA, b0418, P18200); Phosphatidylglycerophosphatase B (pgpB, b1278, P0A924)

Metabolites:
CDP-DG(19:1(9Z)/18:1(9Z)); CL(19:0cycv8c/19:0cycv8c/14:0/14:0); Carbon dioxide; Coenzyme A; Cytidine monophosphate; Cytidine triphosphate; DG(19:1(9Z)/18:1(9Z)/0:0); Dihydroxyacetone phosphate; Ethanolamine; Glycerol 3-phosphate; Hydrogen ion; L-Serine; LPA(18:1(9Z)/0:0); NADP; NADPH; Octadecenoyl-CoA (N-C18:1CoA); PE(19:iso/19:iso); PG(14:0/14:0); PGP(14:0/14:0); PGP(18:1(9Z)/18:1(9Z)); PS(19:iso/18:1(9Z)); PS(19:iso/19:iso); Phosphate; Pyrophosphate; Stearoyl-CoA; Water

Reactions of these enzymes among the pathway's metabolites:
1. Dihydroxyacetone phosphate + Hydrogen Ion + NADPH => NADP + Glycerol 3-phosphate; enzyme: Glycerol-3-phosphate dehydrogenase [NAD(P)+] (gpsA)
2. DG(19:1(9Z)/18:1(9Z)/0:0) + Hydrogen Ion + Cytidine triphosphate => Pyrophosphate + CDP-DG(19:1(9Z)/18:1(9Z)); enzyme: Phosphatidate cytidylyltransferase (cdsA)
3. CDP-DG(19:1(9Z)/18:1(9Z)) + Glycerol 3-phosphate => Hydrogen Ion + Cytidine monophosphate + PGP(18:1(9Z)/18:1(9Z)); enzyme: CDP-diacylglycerol--glycerol-3-phosphate 3-phosphatidyltransferase (pgsA)
4. CDP-DG(19:1(9Z)/18:1(9Z)) + Glycerol 3-phosphate => PGP(14:0/14:0) + Cytidine monophosphate + Hydrogen Ion; enzyme: CDP-diacylglycerol--glycerol-3-phosphate 3-phosphatidyltransferase (pgsA)
5. PGP(14:0/14:0) + Water => PG(14:0/14:0) + Phosphate; enzyme: Phosphatidylglycerophosphatase A (pgpA), Phosphatidylglycerophosphatase B (pgpB)

Pathway: phospholipid biosynthesis (CL(19:0cycv8c/19:0cycv8c/14:0/14:0)) (PW001432)